Pathway: Carbon metabolism - Staphylococcus aureus subsp. aureus ECT-R 2 (MSSA)
KEGG pathway suc01200
Organism: Staphylococcus aureus subsp. aureus ECT-R 2 (MSSA) (Prokaryotes > Bacteria > Bacilli > Staphylococcus)
Derived from the reference map by orthology, which does not show that the pathway is active here.
Class: Pathway map

Carbon metabolism is the most basic aspect of life. This map presents an overall view of central carbon metabolism, where the number of carbons is shown for each compound denoted by a circle, excluding a cofactor (CoA, CoM, THF, or THMPT) that is replaced by an asterisk. The map contains carbon utilization pathways of glycolysis (map00010), pentose phosphate pathway (map00030), and citrate cycle (map00020), and six known carbon fixation pathways (map00710 and map00720) as well as some pathways of methane metabolism (map00680). The six carbon fixation pathways are: (1) reductive pentose phosphate cycle (Calvin cycle) in plants and cyanobacteria that perform oxygenic photosynthesis, (2) reductive citrate cycle in photosynthetic green sulfur bacteria and some chemolithoautotrophs, (3) 3-hydroxypropionate bi-cycle in photosynthetic green nonsulfur bacteria, two variants of 4-hydroxybutyrate pathways in Crenarchaeota called (4) hydroxypropionate-hydroxybutyrate cycle and (5) dicarboxylate-hydroxybutyrate cycle, and (6) reductive acetyl-CoA pathway in methanogenic bacteria.

Pentose phosphate pathway (Pentose phosphate cycle) (module M00004, complete in this genome)
(1) beta-D-Glucose 6-phosphate => D-Glucono-1,5-lactone 6-phosphate. beta-D-Glucose 6-phosphate + NADP+ <=> D-Glucono-1,5-lactone 6-phosphate + NADPH + H+ (R02736, EC 1.1.1.363, 1.1.1.49). Catalysed by glucose-6-phosphate 1-dehydrogenase: zwf (ECTR2_1356). Alternatively: beta-D-Glucose 6-phosphate + NAD+ <=> D-Glucono-1,5-lactone 6-phosphate + NADH + H+ (R10907, EC 1.1.1.363). Catalysed by glucose-6-phosphate 1-dehydrogenase: zwf.
(2) D-Glucono-1,5-lactone 6-phosphate => 6-Phospho-D-gluconate. D-Glucono-1,5-lactone 6-phosphate + H2O <=> 6-Phospho-D-gluconate (R02035, EC 3.1.1.31). Catalysed by 6-phosphogluconolactonase: ECTR2_1794.
(3) 6-Phospho-D-gluconate => D-Ribulose 5-phosphate. 6-Phospho-D-gluconate + NADP+ <=> D-Ribulose 5-phosphate + CO2 + NADPH + H+ (R01528, EC 1.1.1.44). Catalysed by 6-phosphogluconate dehydrogenase: gnd (ECTR2_1362). Alternatively: 6-Phospho-D-gluconate + NAD+ <=> D-Ribulose 5-phosphate + CO2 + NADH + H+ (R10221, EC 1.1.1.343). Catalysed by 6-phosphogluconate dehydrogenase: gnd.
(4) D-Ribulose 5-phosphate <=> D-Xylulose 5-phosphate (R01529, EC 5.1.3.1). Catalysed by ribulose-phosphate 3-epimerase: rpe (ECTR2_1078).
(5) From the product of step 3: D-Ribulose 5-phosphate <=> D-Ribose 5-phosphate. D-Ribose 5-phosphate <=> D-Ribulose 5-phosphate (R01056, EC 5.3.1.6). Catalysed by ribose 5-phosphate isomerase A: rpiA (ECTR2_2196).
(6) D-Ribose 5-phosphate + D-Xylulose 5-phosphate <=> Sedoheptulose 7-phosphate + D-Glyceraldehyde 3-phosphate. Sedoheptulose 7-phosphate + D-Glyceraldehyde 3-phosphate <=> D-Ribose 5-phosphate + D-Xylulose 5-phosphate (R01641, EC 2.2.1.1). Catalysed by transketolase: tkt (ECTR2_1201).
(7) Sedoheptulose 7-phosphate + D-Glyceraldehyde 3-phosphate <=> D-Erythrose 4-phosphate + D-Fructose 6-phosphate (R08575, EC 2.2.1.2). Catalysed by transaldolase: ECTR2_1617.
(8) D-Erythrose 4-phosphate + D-Xylulose 5-phosphate <=> D-Fructose 6-phosphate + D-Glyceraldehyde 3-phosphate. D-Fructose 6-phosphate + D-Glyceraldehyde 3-phosphate <=> D-Erythrose 4-phosphate + D-Xylulose 5-phosphate (R01067, EC 2.2.1.1). Catalysed by transketolase: tkt.
(9) D-Fructose 6-phosphate <=> alpha-D-Glucose 6-phosphate. alpha-D-Glucose 6-phosphate <=> D-Fructose 6-phosphate (R13199, EC 5.3.1.9). Catalysed by glucose-6-phosphate isomerase: ECTR2_818.
(10) alpha-D-Glucose 6-phosphate <=> beta-D-Glucose 6-phosphate (R02739, EC 5.3.1.9). Catalysed by glucose-6-phosphate isomerase: ECTR2_818.

Glycolysis (Embden-Meyerhof pathway), glucose => pyruvate (module M00001, complete in this genome)
(1) alpha-D-Glucose => alpha-D-Glucose 6-phosphate. ATP + alpha-D-Glucose <=> ADP + alpha-D-Glucose 6-phosphate (R01786, EC 2.7.1.2). Catalysed by glucokinase: ECTR2_1398.
(2) alpha-D-Glucose 6-phosphate <=> D-Fructose 6-phosphate. Reaction R13199 (ECTR2_818), as in step 9 of module M00004.
(3) D-Fructose 6-phosphate => D-Fructose 1,6-bisphosphate. ATP + D-Fructose 6-phosphate <=> ADP + D-Fructose 1,6-bisphosphate (R00756, EC 2.7.1.11). Catalysed by 6-phosphofructokinase 1: pfkA (ECTR2_1538).
(4) D-Fructose 1,6-bisphosphate <=> Glycerone phosphate + D-Glyceraldehyde 3-phosphate (R01068, EC 4.1.2.13). Catalysed by fructose-bisphosphate aldolase, class I: ECTR2_2460; fructose-bisphosphate aldolase, class II: fba (ECTR2_1981).
(5) Glycerone phosphate <=> D-Glyceraldehyde 3-phosphate. D-Glyceraldehyde 3-phosphate <=> Glycerone phosphate (R01015, EC 5.3.1.1). Catalysed by triosephosphate isomerase (TIM): tpiA (ECTR2_725).
(6) D-Glyceraldehyde 3-phosphate <=> 3-Phospho-D-glyceroyl phosphate. D-Glyceraldehyde 3-phosphate + Orthophosphate + NAD+ <=> 3-Phospho-D-glyceroyl phosphate + NADH + H+ (R01061, EC 1.2.1.12, 1.2.1.59). Catalysed by glyceraldehyde 3-phosphate dehydrogenase (phosphorylating): gap (ECTR2_723); glyceraldehyde-3-phosphate dehydrogenase (NAD(P)+) (phosphorylating): gap (ECTR2_1527). Alternatively: D-Glyceraldehyde 3-phosphate + Orthophosphate + NADP+ <=> 3-Phospho-D-glyceroyl phosphate + NADPH + H+ (R01063, EC 1.2.1.59). Catalysed by glyceraldehyde-3-phosphate dehydrogenase (NAD(P)+) (phosphorylating): gap.
(7) 3-Phospho-D-glyceroyl phosphate <=> 3-Phospho-D-glycerate. ATP + 3-Phospho-D-glycerate <=> ADP + 3-Phospho-D-glyceroyl phosphate (R01512, EC 2.7.2.3). Catalysed by phosphoglycerate kinase: ECTR2_724.
(8) 3-Phospho-D-glycerate <=> 2-Phospho-D-glycerate. 2-Phospho-D-glycerate <=> 3-Phospho-D-glycerate (R01518, EC 5.4.2.11, 5.4.2.12). Catalysed by 2,3-bisphosphoglycerate-dependent phosphoglycerate mutase: ECTR2_2275, ECTR2_336; 2,3-bisphosphoglycerate-independent phosphoglycerate mutase: gpmI (ECTR2_726).
(9) 2-Phospho-D-glycerate <=> Phosphoenolpyruvate. 2-Phospho-D-glycerate <=> Phosphoenolpyruvate + H2O (R00658, EC 4.2.1.11). Catalysed by enolase 1/2/3: eno (ECTR2_727).
(10) Phosphoenolpyruvate => Pyruvate. ATP + Pyruvate <=> ADP + Phosphoenolpyruvate (R00200, EC 2.7.1.40). Catalysed by pyruvate kinase: pyk (ECTR2_1537).

Citrate cycle (TCA cycle, Krebs cycle) (module M00009, complete in this genome)
(1) Acetyl-CoA + Oxaloacetate <=> Citrate. Citrate + CoA <=> Acetyl-CoA + H2O + Oxaloacetate (R00351, EC 2.3.3.5). Catalysed by 2-methylcitrate synthase: ECTR2_1535.
(2) Citrate => Isocitrate. Citrate <=> cis-Aconitate + H2O (R01325, EC 4.2.1.3). Catalysed by aconitate hydratase A / 2-methylisocitrate dehydratase: acnA (ECTR2_1208). Then: Isocitrate <=> cis-Aconitate + H2O (R01900, EC 4.2.1.3). Catalysed by aconitate hydratase A / 2-methylisocitrate dehydratase: acnA. Alternatively: Citrate <=> Isocitrate (R01324, EC 4.2.1.3). Catalysed by aconitate hydratase A / 2-methylisocitrate dehydratase: acnA.
(3) Isocitrate => 2-Oxoglutarate. Isocitrate + NADP+ <=> Oxalosuccinate + NADPH + H+ (R01899, EC 1.1.1.42). Catalysed by isocitrate dehydrogenase: icd (ECTR2_1534). Then: Oxalosuccinate <=> 2-Oxoglutarate + CO2 (R00268, EC 1.1.1.42). Catalysed by isocitrate dehydrogenase: icd. Alternatively: Isocitrate + NADP+ <=> 2-Oxoglutarate + CO2 + NADPH + H+ (R00267, EC 1.1.1.42). Catalysed by isocitrate dehydrogenase: icd.
(4) 2-Oxoglutarate + Enzyme N6-(lipoyl)lysine => [Dihydrolipoyllysine-residue succinyltransferase] S-succinyldihydrolipoyllysine. 2-Oxoglutarate + Thiamin diphosphate <=> 3-Carboxy-1-hydroxypropyl-ThPP + CO2 (R00621, EC 1.2.4.2). Catalysed by 2-oxoglutarate dehydrogenase E1 component: sucA (ECTR2_1270). Then: 3-Carboxy-1-hydroxypropyl-ThPP + Enzyme N6-(lipoyl)lysine <=> [Dihydrolipoyllysine-residue succinyltransferase] S-succinyldihydrolipoyllysine + Thiamin diphosphate (R03316, EC 1.2.4.2). Catalysed by 2-oxoglutarate dehydrogenase E1 component: sucA. Alternatively: 2-Oxoglutarate + Enzyme N6-(lipoyl)lysine <=> [Dihydrolipoyllysine-residue succinyltransferase] S-succinyldihydrolipoyllysine + CO2 (R01700, EC 1.2.4.2). Catalysed by 2-oxoglutarate dehydrogenase E1 component: sucA.
(5) [Dihydrolipoyllysine-residue succinyltransferase] S-succinyldihydrolipoyllysine => Succinyl-CoA + Enzyme N6-(dihydrolipoyl)lysine. Succinyl-CoA + Enzyme N6-(dihydrolipoyl)lysine <=> CoA + [Dihydrolipoyllysine-residue succinyltransferase] S-succinyldihydrolipoyllysine (R02570, EC 2.3.1.61). Catalysed by 2-oxoglutarate dehydrogenase E2 component (dihydrolipoamide succinyltransferase): sucB (ECTR2_1269).
(6) Enzyme N6-(dihydrolipoyl)lysine => Enzyme N6-(lipoyl)lysine. Enzyme N6-(dihydrolipoyl)lysine + NAD+ <=> Enzyme N6-(lipoyl)lysine + NADH + H+ (R07618, EC 1.8.1.4). Catalysed by dihydrolipoyl dehydrogenase: lpdA (ECTR2_1370), lpdA (ECTR2_951).
Alternative to steps 4-5: 2-Oxoglutarate <=> Succinyl-CoA. 2 Reduced ferredoxin + Succinyl-CoA + CO2 + 2 H+ <=> 2 Oxidized ferredoxin + 2-Oxoglutarate + CoA (R01197, EC 1.2.7.11, 1.2.7.3). Catalysed by 2-oxoglutarate/2-oxoacid ferredoxin oxidoreductase subunit alpha: ECTR2_1145; 2-oxoglutarate/2-oxoacid ferredoxin oxidoreductase subunit beta: ECTR2_1146.
(7) Succinyl-CoA <=> Succinate. ATP + Succinate + CoA <=> ADP + Orthophosphate + Succinyl-CoA (R00405, EC 6.2.1.5). Catalysed by succinyl-CoA synthetase alpha subunit: sucD (ECTR2_1102); succinyl-CoA synthetase beta subunit: sucC (ECTR2_1101).
(8) Succinate <=> Fumarate. Quinone + Succinate <=> Hydroquinone + Fumarate (R02164, EC 1.3.5.1). Catalysed by succinate dehydrogenase flavoprotein subunit: sdhA (ECTR2_1002); succinate dehydrogenase iron-sulfur subunit: ECTR2_1003; succinate dehydrogenase cytochrome b subunit: sdhC (ECTR2_1001).
(9) Fumarate <=> (S)-Malate. (S)-Malate <=> Fumarate + H2O (R01082, EC 4.2.1.2). Catalysed by fumarate hydratase, class II: fumC (ECTR2_1693).
(10) (S)-Malate => Oxaloacetate. (S)-Malate + Quinone <=> Oxaloacetate + Hydroquinone (R00361, EC 1.1.5.4). Catalysed by malate dehydrogenase (quinone): mqo (ECTR2_2225), mqo (ECTR2_2461).

Formaldehyde assimilation, ribulose monophosphate pathway (module M00345, complete in this genome)
(1) D-Ribulose 5-phosphate + Formaldehyde <=> D-arabino-Hex-3-ulose 6-phosphate (R05338, EC 4.1.2.43). Catalysed by 3-hexulose-6-phosphate synthase: hxlA (ECTR2_524).
(2) D-arabino-Hex-3-ulose 6-phosphate <=> D-Fructose 6-phosphate (R05339, EC 5.3.1.27). Catalysed by 6-phospho-3-hexuloisomerase: hxlB (ECTR2_525).
(3) D-Fructose 6-phosphate => D-Fructose 1,6-bisphosphate. Reaction R00756 (pfkA), as in step 3 of module M00001.
(4) D-Fructose 1,6-bisphosphate <=> D-Glyceraldehyde 3-phosphate. Reaction R01068 (ECTR2_2460, fba), as in step 4 of module M00001.

Glycine cleavage system (module M00621, complete in this genome)
(1) Glycine + Lipoylprotein <=> [Protein]-S8-aminomethyldihydrolipoyllysine + CO2 (R03425, EC 1.4.4.2). Catalysed by glycine cleavage system P protein (glycine dehydrogenase) subunit 1: ECTR2_1387; glycine cleavage system P protein (glycine dehydrogenase) subunit 2: ECTR2_1386.
(2) [Protein]-S8-aminomethyldihydrolipoyllysine + Tetrahydrofolate <=> Dihydrolipoylprotein + 5,10-Methylenetetrahydrofolate + Ammonia (R04125, EC 2.1.2.10). Catalysed by glycine cleavage system T protein (aminomethyltransferase): gcvT (ECTR2_1388).
(3) Dihydrolipoylprotein => Lipoylprotein. Dihydrolipoylprotein + NAD+ <=> Lipoylprotein + NADH + H+ (R03815, EC 1.8.1.4). Catalysed by dihydrolipoyl dehydrogenase: lpdA.
(4) From the substrate of step 2: Glycine + Tetrahydrofolate => Ammonia + 5,10-Methylenetetrahydrofolate. Glycine + Tetrahydrofolate + NAD+ <=> 5,10-Methylenetetrahydrofolate + Ammonia + CO2 + NADH + H+ (R01221, EC 1.4.1.27). Catalysed by glycine cleavage system P protein (glycine dehydrogenase) subunit 1: ECTR2_1387; glycine cleavage system P protein (glycine dehydrogenase) subunit 2: ECTR2_1386; dihydrolipoyl dehydrogenase: lpdA; glycine cleavage system T protein (aminomethyltransferase): gcvT; glycine cleavage system H protein: gcvH (ECTR2_759).

Cysteine biosynthesis, serine => cysteine (module M00021, complete in this genome)
(1) L-Serine => O-Acetyl-L-serine. L-Serine + Acetyl-CoA <=> O-Acetyl-L-serine + CoA (R00586, EC 2.3.1.30). Catalysed by serine O-acetyltransferase: cysE (ECTR2_482).
(2) O-Acetyl-L-serine + Hydrogen sulfide => L-Cysteine. O-Acetyl-L-serine + Hydrogen sulfide <=> L-Cysteine + Acetate (R00897, EC 2.5.1.47). Catalysed by cysteine synthase: cysK (ECTR2_453).

Phosphate acetyltransferase-acetate kinase pathway, acetyl-CoA => acetate (module M00579, complete in this genome)
(1) Acetyl-CoA <=> Acetyl phosphate. Acetyl-CoA + Orthophosphate <=> CoA + Acetyl phosphate (R00230, EC 2.3.1.8). Catalysed by phosphate acetyltransferase: pta (ECTR2_541).
(2) Acetyl phosphate <=> Acetate. ATP + Acetate <=> ADP + Acetyl phosphate (R00315, EC 2.7.2.1). Catalysed by acetate kinase: ackA (ECTR2_1551).

Further reactions
Acetyl-CoA => Malonyl-CoA. ATP + Acetyl-CoA + HCO3- <=> ADP + Orthophosphate + Malonyl-CoA (R00742, EC 6.4.1.2). Catalysed by acetyl-CoA carboxylase, biotin carboxylase subunit: accC (ECTR2_1378), ECTR2_1455; acetyl-CoA carboxylase carboxyl transferase subunit alpha: accA (ECTR2_1539); acetyl-CoA carboxylase carboxyl transferase subunit beta: accD (ECTR2_1540); acetyl-CoA carboxylase biotin carboxyl carrier protein: accB (ECTR2_1379), ECTR2_1456.
(S)-3-Hydroxybutanoyl-CoA <=> Acetoacetyl-CoA. (S)-3-Hydroxybutanoyl-CoA + NAD+ <=> Acetoacetyl-CoA + NADH + H+ (R01975, EC 1.1.1.35). Catalysed by 3-hydroxyacyl-CoA dehydrogenase: ECTR2_192.
Acetoacetyl-CoA <=> Acetyl-CoA. 2 Acetyl-CoA <=> CoA + Acetoacetyl-CoA (R00238, EC 2.3.1.9). Catalysed by acetyl-CoA C-acetyltransferase: ECTR2_315, ECTR2_529.
Acetyl-CoA <=> Pyruvate. 2 Reduced ferredoxin + Acetyl-CoA + CO2 + 2 H+ <=> 2 Oxidized ferredoxin + Pyruvate + CoA (R01196, EC 1.2.7.11). Catalysed by 2-oxoglutarate/2-oxoacid ferredoxin oxidoreductase subunit alpha: ECTR2_1145; 2-oxoglutarate/2-oxoacid ferredoxin oxidoreductase subunit beta: ECTR2_1146.
D-Erythrose 4-phosphate + Glycerone phosphate => Sedoheptulose 1,7-bisphosphate. Sedoheptulose 1,7-bisphosphate <=> Glycerone phosphate + D-Erythrose 4-phosphate (R01829, EC 4.1.2.13). Catalysed by fructose-bisphosphate aldolase, class I: ECTR2_2460; fructose-bisphosphate aldolase, class II: fba.
Pyruvate => Oxaloacetate. ATP + Pyruvate + HCO3- <=> ADP + Orthophosphate + Oxaloacetate (R00344, EC 6.4.1.1). Catalysed by pyruvate carboxylase: pyc (ECTR2_969).
Hydrogen peroxide => Oxygen. 2 Hydrogen peroxide <=> Oxygen + 2 H2O (R00009, EC 1.11.1.6). Catalysed by catalase: ECTR2_1193.
Glycine => L-Serine. 5,10-Methylenetetrahydrofolate + Glycine + H2O <=> Tetrahydrofolate + L-Serine (R00945, EC 2.1.2.1). Catalysed by glycine hydroxymethyltransferase: ECTR2_1969.
(S)-Malate <=> Pyruvate. (S)-Malate + NAD+ <=> Pyruvate + CO2 + NADH + H+ (R00214, EC 1.1.1.38). Catalysed by malate dehydrogenase (oxaloacetate-decarboxylating): ECTR2_1541.
Acetate => Acetyl-CoA. ATP + Acetate + CoA <=> AMP + Diphosphate + Acetyl-CoA (R00235, EC 6.2.1.1). Catalysed by acetyl-CoA synthetase: ECTR2_1573, ECTR2_2462.
Formate + Tetrahydrofolate => 10-Formyltetrahydrofolate. Tetrahydrofolate + Formate + ATP <=> ADP + Orthophosphate + 10-Formyltetrahydrofolate (R00943, EC 6.3.4.3). Catalysed by formate--tetrahydrofolate ligase: ECTR2_1572.
10-Formyltetrahydrofolate => 5,10-Methenyltetrahydrofolate. 5,10-Methenyltetrahydrofolate + H2O <=> 10-Formyltetrahydrofolate + H+ (R01655, EC 3.5.4.9). Catalysed by methylenetetrahydrofolate dehydrogenase (NADP+) / methenyltetrahydrofolate cyclohydrolase: ECTR2_919.
5,10-Methenyltetrahydrofolate => 5,10-Methylenetetrahydrofolate. 5,10-Methylenetetrahydrofolate + NADP+ <=> 5,10-Methenyltetrahydrofolate + NADPH (R01220, EC 1.5.1.5). Catalysed by methylenetetrahydrofolate dehydrogenase (NADP+) / methenyltetrahydrofolate cyclohydrolase: ECTR2_919.
Oxaloacetate => Phosphoenolpyruvate. ATP + Oxaloacetate <=> ADP + Phosphoenolpyruvate + CO2 (R00341, EC 4.1.1.49). Catalysed by phosphoenolpyruvate carboxykinase (ATP): pckA (ECTR2_1626).
3-Phospho-D-glycerate => 3-Phosphonooxypyruvate. 3-Phospho-D-glycerate + NAD+ <=> 3-Phosphonooxypyruvate + NADH + H+ (R01513, EC 1.1.1.95). Catalysed by D-3-phosphoglycerate dehydrogenase / 2-oxoglutarate reductase: serA (ECTR2_1564).
D-Ribose 5-phosphate <=> 5-Phospho-alpha-D-ribose 1-diphosphate. ATP + D-Ribose 5-phosphate <=> AMP + 5-Phospho-alpha-D-ribose 1-diphosphate (R01049, EC 2.7.6.1). Catalysed by ribose-phosphate pyrophosphokinase: prs (ECTR2_440).
(Z)-But-2-ene-1,2,3-tricarboxylate <=> (2S,3R)-3-Hydroxybutane-1,2,3-tricarboxylate. (2S,3R)-3-Hydroxybutane-1,2,3-tricarboxylate <=> (Z)-But-2-ene-1,2,3-tricarboxylate + H2O (R04425, EC 4.2.1.99). Catalysed by aconitate hydratase A / 2-methylisocitrate dehydratase: acnA.
Pyruvate => Acetyl-CoA. Pyruvate + CoA + NAD+ <=> Acetyl-CoA + CO2 + NADH + H+ (R00209, EC 1.2.1.104). Catalysed by pyruvate dehydrogenase E1 component subunit alpha: pdhA (ECTR2_948); pyruvate dehydrogenase E1 component subunit beta: ECTR2_949; dihydrolipoyl dehydrogenase: lpdA; pyruvate dehydrogenase E2 component (dihydrolipoyllysine-residue acetyltransferase): ECTR2_950.
2-Oxoglutarate => Succinyl-CoA. 2-Oxoglutarate + CoA + NAD+ <=> Succinyl-CoA + CO2 + NADH + H+ (R08549, EC 1.2.1.105). Catalysed by 2-oxoglutarate dehydrogenase E1 component: sucA; dihydrolipoyl dehydrogenase: lpdA; 2-oxoglutarate dehydrogenase E2 component (dihydrolipoamide succinyltransferase): sucB.
alpha-D-Glucose 6-phosphate <=> beta-D-Fructose 6-phosphate (R02740, EC 5.3.1.9). Catalysed by glucose-6-phosphate isomerase: ECTR2_818.
L-Serine => Ammonia + Pyruvate. L-Serine <=> Pyruvate + Ammonia (R00220, EC 4.3.1.17, 4.3.1.19). Catalysed by L-serine dehydratase: sdaAA (ECTR2_2382), sdaAB (ECTR2_2383); threonine dehydratase: ilvA (ECTR2_1292), ilvA (ECTR2_1912).
Ammonia => Carbamoyl phosphate. ATP + Ammonia + HCO3- <=> ADP + Carbamoyl phosphate + H2O (R00150, EC 2.7.2.2). Catalysed by carbamate kinase: arcC (ECTR2_1024), arcC (ECTR2_2486).
Formate => CO2. Formate + NAD+ <=> H+ + CO2 + NADH (R00519, EC 1.17.1.9). Catalysed by formate dehydrogenase: ECTR2_140; formate dehydrogenase major subunit: fdhA (ECTR2_2168).
D-Gluconic acid => 6-Phospho-D-gluconate. ATP + D-Gluconic acid <=> ADP + 6-Phospho-D-gluconate (R01737, EC 2.7.1.12). Catalysed by gluconokinase: gntK (ECTR2_2358).

Modules complete in this genome
Cysteine biosynthesis, serine => cysteine (M00021)
Formaldehyde assimilation, ribulose monophosphate pathway (M00345)
Citrate cycle, first carbon oxidation, oxaloacetate => 2-oxoglutarate (M00010)
Citrate cycle, second carbon oxidation, 2-oxoglutarate => oxaloacetate (M00011)
Glycolysis, core module involving three-carbon compounds (M00002)
Pentose phosphate pathway (Pentose phosphate cycle) (M00004)
PRPP biosynthesis, ribose-5P => PRPP (M00005)
Pentose phosphate pathway, oxidative phase, glucose-6P => ribulose-5P (M00006)
Glycolysis (Embden-Meyerhof pathway), glucose => pyruvate (M00001)
Pentose phosphate pathway, non-oxidative phase, fructose-6P => ribose-5P (M00007)
Citrate cycle (TCA cycle, Krebs cycle) (M00009)
Glycine cleavage system (M00621)
Phosphate acetyltransferase-acetate kinase pathway, acetyl-CoA => acetate (M00579)
Pentose phosphate pathway, archaea, fructose-6P => ribose-5P (M00580)
Pyruvate oxidation, pyruvate => acetyl-CoA (M00307)
